# Fatty acid metabolism - Anopheles coustani
KEGG pathway acos01212
Organism: Anopheles coustani (Eukaryotes > Animals > Insects > Diptera)
Projected from a reference pathway through KEGG orthologs, so not all of it need apply to this organism.
Only part of this genome's gene assignments is listed here.
Class: Pathway map

[beta-Oxidation (module M00087, complete in this genome)]
1. Palmitoyl-CoA => trans-Hexadec-2-enoyl-CoA. Palmitoyl-CoA + FAD <=> trans-Hexadec-2-enoyl-CoA + FADH2 (R01279, EC 1.3.3.6, 1.3.8.7, 1.3.8.9). Catalysed by acyl-CoA oxidase: 131258417; acyl-CoA dehydrogenase: Mcad (131262401); very long chain acyl-CoA dehydrogenase: 131265514.
2. trans-Hexadec-2-enoyl-CoA <=> (S)-3-Hydroxyhexadecanoyl-CoA. (S)-3-Hydroxyhexadecanoyl-CoA <=> trans-Hexadec-2-enoyl-CoA + H2O (R04738, EC 4.2.1.17). Catalysed by enoyl-CoA hydratase: Echs1 (131271609); enoyl-CoA hydratase / long-chain 3-hydroxyacyl-CoA dehydrogenase: Mtpalpha (131263382).
3. (S)-3-Hydroxyhexadecanoyl-CoA <=> 3-Oxopalmitoyl-CoA. (S)-3-Hydroxyhexadecanoyl-CoA + NAD+ <=> 3-Oxopalmitoyl-CoA + NADH + H+ (R04737, EC 1.1.1.211, 1.1.1.35). Catalysed by 3-hydroxyacyl-CoA dehydrogenase: 131260534; enoyl-CoA hydratase / long-chain 3-hydroxyacyl-CoA dehydrogenase: Mtpalpha.
4. 3-Oxopalmitoyl-CoA <=> Tetradecanoyl-CoA + Acetyl-CoA. Tetradecanoyl-CoA + Acetyl-CoA <=> CoA + 3-Oxopalmitoyl-CoA (R03991, EC 2.3.1.16). Catalysed by acetyl-CoA acyltransferase 2: yip2 (131267038); acetyl-CoA acyltransferase: Mtpbeta (131260578).
5. Tetradecanoyl-CoA => trans-Tetradec-2-enoyl-CoA. Tetradecanoyl-CoA + FAD <=> trans-Tetradec-2-enoyl-CoA + FADH2 (R03990, EC 1.3.3.6, 1.3.8.7, 1.3.8.9). Catalysed by acyl-CoA oxidase: 131258417; acyl-CoA dehydrogenase: Mcad; very long chain acyl-CoA dehydrogenase: 131265514.
6. trans-Tetradec-2-enoyl-CoA <=> (S)-3-Hydroxytetradecanoyl-CoA. (S)-3-Hydroxytetradecanoyl-CoA <=> trans-Tetradec-2-enoyl-CoA + H2O (R04740, EC 4.2.1.17). Catalysed by enoyl-CoA hydratase: Echs1; enoyl-CoA hydratase / long-chain 3-hydroxyacyl-CoA dehydrogenase: Mtpalpha.
7. (S)-3-Hydroxytetradecanoyl-CoA <=> 3-Oxotetradecanoyl-CoA. (S)-3-Hydroxytetradecanoyl-CoA + NAD+ <=> 3-Oxotetradecanoyl-CoA + NADH (R04739, EC 1.1.1.211, 1.1.1.35). Catalysed by 3-hydroxyacyl-CoA dehydrogenase: 131260534; enoyl-CoA hydratase / long-chain 3-hydroxyacyl-CoA dehydrogenase: Mtpalpha.
8. 3-Oxotetradecanoyl-CoA <=> Lauroyl-CoA + Acetyl-CoA. Lauroyl-CoA + Acetyl-CoA <=> CoA + 3-Oxotetradecanoyl-CoA (R03858, EC 2.3.1.16). Catalysed by acetyl-CoA acyltransferase 2: yip2; acetyl-CoA acyltransferase: Mtpbeta.
9. Lauroyl-CoA => 2-trans-Dodecenoyl-CoA. Lauroyl-CoA + FAD <=> 2-trans-Dodecenoyl-CoA + FADH2 (R03857, EC 1.3.3.6, 1.3.8.7). Catalysed by acyl-CoA oxidase: 131258417; acyl-CoA dehydrogenase: Mcad.
10. 2-trans-Dodecenoyl-CoA <=> (S)-3-Hydroxydodecanoyl-CoA. (S)-3-Hydroxydodecanoyl-CoA <=> 2-trans-Dodecenoyl-CoA + H2O (R04170, EC 4.2.1.17). Catalysed by enoyl-CoA hydratase: Echs1; enoyl-CoA hydratase / long-chain 3-hydroxyacyl-CoA dehydrogenase: Mtpalpha.
11. (S)-3-Hydroxydodecanoyl-CoA <=> 3-Oxododecanoyl-CoA. (S)-3-Hydroxydodecanoyl-CoA + NAD+ <=> 3-Oxododecanoyl-CoA + NADH + H+ (R04741, EC 1.1.1.211, 1.1.1.35). Catalysed by 3-hydroxyacyl-CoA dehydrogenase: 131260534; enoyl-CoA hydratase / long-chain 3-hydroxyacyl-CoA dehydrogenase: Mtpalpha.
12. 3-Oxododecanoyl-CoA <=> Decanoyl-CoA + Acetyl-CoA. Decanoyl-CoA + Acetyl-CoA <=> CoA + 3-Oxododecanoyl-CoA (R04742, EC 2.3.1.16). Catalysed by acetyl-CoA acyltransferase 2: yip2; acetyl-CoA acyltransferase: Mtpbeta.
13. Decanoyl-CoA => trans-Dec-2-enoyl-CoA. Decanoyl-CoA + FAD <=> trans-Dec-2-enoyl-CoA + FADH2 (R04754, EC 1.3.3.6, 1.3.8.7). Catalysed by acyl-CoA oxidase: 131258417; acyl-CoA dehydrogenase: Mcad.
14. trans-Dec-2-enoyl-CoA <=> (S)-Hydroxydecanoyl-CoA. (S)-Hydroxydecanoyl-CoA <=> trans-Dec-2-enoyl-CoA + H2O (R04744, EC 4.2.1.17). Catalysed by enoyl-CoA hydratase: Echs1; enoyl-CoA hydratase / long-chain 3-hydroxyacyl-CoA dehydrogenase: Mtpalpha.
15. (S)-Hydroxydecanoyl-CoA <=> 3-Oxodecanoyl-CoA. (S)-Hydroxydecanoyl-CoA + NAD+ <=> 3-Oxodecanoyl-CoA + NADH + H+ (R04743, EC 1.1.1.211, 1.1.1.35). Catalysed by 3-hydroxyacyl-CoA dehydrogenase: 131260534; enoyl-CoA hydratase / long-chain 3-hydroxyacyl-CoA dehydrogenase: Mtpalpha.
16. 3-Oxodecanoyl-CoA <=> Octanoyl-CoA + Acetyl-CoA. Octanoyl-CoA + Acetyl-CoA <=> CoA + 3-Oxodecanoyl-CoA (R03778, EC 2.3.1.16). Catalysed by acetyl-CoA acyltransferase 2: yip2; acetyl-CoA acyltransferase: Mtpbeta.
17. Octanoyl-CoA => trans-Oct-2-enoyl-CoA. Octanoyl-CoA + FAD <=> trans-Oct-2-enoyl-CoA + FADH2 (R03777, EC 1.3.3.6, 1.3.8.7). Catalysed by acyl-CoA oxidase: 131258417; acyl-CoA dehydrogenase: Mcad.
18. trans-Oct-2-enoyl-CoA <=> (S)-3-Hydroxyoctanoyl-CoA. (S)-3-Hydroxyoctanoyl-CoA <=> trans-Oct-2-enoyl-CoA + H2O (R04746, EC 4.2.1.17). Catalysed by enoyl-CoA hydratase: Echs1; enoyl-CoA hydratase / long-chain 3-hydroxyacyl-CoA dehydrogenase: Mtpalpha.
19. (S)-3-Hydroxyoctanoyl-CoA <=> 3-Oxooctanoyl-CoA. (S)-3-Hydroxyoctanoyl-CoA + NAD+ <=> 3-Oxooctanoyl-CoA + NADH + H+ (R04745, EC 1.1.1.211, 1.1.1.35). Catalysed by 3-hydroxyacyl-CoA dehydrogenase: 131260534; enoyl-CoA hydratase / long-chain 3-hydroxyacyl-CoA dehydrogenase: Mtpalpha.
20. 3-Oxooctanoyl-CoA <=> Hexanoyl-CoA + Acetyl-CoA. Hexanoyl-CoA + Acetyl-CoA <=> CoA + 3-Oxooctanoyl-CoA (R04747, EC 2.3.1.16). Catalysed by acetyl-CoA acyltransferase 2: yip2; acetyl-CoA acyltransferase: Mtpbeta.
21. Hexanoyl-CoA => trans-Hex-2-enoyl-CoA. Hexanoyl-CoA + FAD <=> trans-Hex-2-enoyl-CoA + FADH2 (R04751, EC 1.3.3.6, 1.3.8.5, 1.3.8.7). Catalysed by acyl-CoA oxidase: 131258417; acyl-CoA dehydrogenase: Mcad; short-chain 2-methylacyl-CoA dehydrogenase: 131267530.
22. trans-Hex-2-enoyl-CoA <=> (S)-Hydroxyhexanoyl-CoA. (S)-Hydroxyhexanoyl-CoA <=> trans-Hex-2-enoyl-CoA + H2O (R04749, EC 4.2.1.17). Catalysed by enoyl-CoA hydratase: Echs1; enoyl-CoA hydratase / long-chain 3-hydroxyacyl-CoA dehydrogenase: Mtpalpha.
23. (S)-Hydroxyhexanoyl-CoA <=> 3-Oxohexanoyl-CoA. (S)-Hydroxyhexanoyl-CoA + NAD+ <=> 3-Oxohexanoyl-CoA + NADH + H+ (R04748, EC 1.1.1.211, 1.1.1.35). Catalysed by 3-hydroxyacyl-CoA dehydrogenase: 131260534; enoyl-CoA hydratase / long-chain 3-hydroxyacyl-CoA dehydrogenase: Mtpalpha.
24. 3-Oxohexanoyl-CoA <=> Butanoyl-CoA + Acetyl-CoA. Acetyl-CoA + Butanoyl-CoA <=> CoA + 3-Oxohexanoyl-CoA (R01177, EC 2.3.1.16, 2.3.1.9). Catalysed by acetyl-CoA C-acetyltransferase: Acat1 (131261478); acetyl-CoA acyltransferase 2: yip2; acetyl-CoA acyltransferase: Mtpbeta.
25. Butanoyl-CoA <=> Crotonoyl-CoA. Butanoyl-CoA + FAD <=> FADH2 + Crotonoyl-CoA (R01175, EC 1.3.3.6, 1.3.8.7). Catalysed by acyl-CoA oxidase: 131258417; acyl-CoA dehydrogenase: Mcad; short-chain 2-methylacyl-CoA dehydrogenase: 131267530.
26. Crotonoyl-CoA <=> (S)-3-Hydroxybutanoyl-CoA. (S)-3-Hydroxybutanoyl-CoA <=> Crotonoyl-CoA + H2O (R03026, EC 4.2.1.17). Catalysed by enoyl-CoA hydratase: Echs1; enoyl-CoA hydratase / long-chain 3-hydroxyacyl-CoA dehydrogenase: Mtpalpha.
27. (S)-3-Hydroxybutanoyl-CoA <=> Acetoacetyl-CoA. (S)-3-Hydroxybutanoyl-CoA + NAD+ <=> Acetoacetyl-CoA + NADH + H+ (R01975, EC 1.1.1.35). Catalysed by 3-hydroxyacyl-CoA dehydrogenase: 131260534.
28. Acetoacetyl-CoA <=> Acetyl-CoA. 2 Acetyl-CoA <=> CoA + Acetoacetyl-CoA (R00238, EC 2.3.1.16, 2.3.1.9). Catalysed by acetyl-CoA C-acetyltransferase: Acat1; acetyl-CoA acyltransferase 2: yip2; acetyl-CoA acyltransferase: Mtpbeta.

[Fatty acid elongation in mitochondria (module M00085, complete in this genome)]
1. Acyl-CoA + Acetyl-CoA => 3-Oxoacyl-CoA. Acyl-CoA + Acetyl-CoA <=> CoA + 3-Oxoacyl-CoA (R00391, EC 2.3.1.16). Catalysed by acetyl-CoA acyltransferase 2: yip2; acetyl-CoA acyltransferase: Mtpbeta.
2. 3-Oxoacyl-CoA => (3S)-3-Hydroxyacyl-CoA. (3S)-3-Hydroxyacyl-CoA + NAD+ <=> 3-Oxoacyl-CoA + NADH + H+ (R01778, EC 1.1.1.211, 1.1.1.35). Catalysed by 3-hydroxyacyl-CoA dehydrogenase: 131260534; enoyl-CoA hydratase / long-chain 3-hydroxyacyl-CoA dehydrogenase: Mtpalpha.
3. (3S)-3-Hydroxyacyl-CoA => trans-2,3-Dehydroacyl-CoA. (3S)-3-Hydroxyacyl-CoA <=> trans-2,3-Dehydroacyl-CoA + H2O (R02685, EC 4.2.1.17). Catalysed by enoyl-CoA hydratase: Echs1; enoyl-CoA hydratase / long-chain 3-hydroxyacyl-CoA dehydrogenase: Mtpalpha.
4. trans-2,3-Dehydroacyl-CoA => Acyl-CoA. Acyl-CoA + NADP+ <=> trans-2,3-Dehydroacyl-CoA + NADPH + H+ (R07162, EC 1.3.1.38). Catalysed by mitochondrial enoyl-[acyl-carrier protein] reductase / trans-2-enoyl-CoA reductase: 131258472.
5. From the substrate of step 1: Butanoyl-CoA + Acetyl-CoA <=> 3-Oxohexanoyl-CoA. Reaction R01177 (Acat1, yip2, Mtpbeta), as in step 24 of module M00087.
6. 3-Oxohexanoyl-CoA <=> (S)-Hydroxyhexanoyl-CoA. Reaction R04748 (131260534, Mtpalpha), as in step 23 of module M00087.
7. (S)-Hydroxyhexanoyl-CoA <=> trans-Hex-2-enoyl-CoA. Reaction R04749 (Echs1, Mtpalpha), as in step 22 of module M00087.
8. trans-Hex-2-enoyl-CoA => Hexanoyl-CoA. trans-Hex-2-enoyl-CoA + NADPH + H+ <=> Hexanoyl-CoA + NADP+ (R06985, EC 1.3.1.38). Catalysed by mitochondrial enoyl-[acyl-carrier protein] reductase / trans-2-enoyl-CoA reductase: 131258472.
9. Hexanoyl-CoA + Acetyl-CoA <=> 3-Oxooctanoyl-CoA. Reaction R04747 (yip2, Mtpbeta), as in step 20 of module M00087.
10. 3-Oxooctanoyl-CoA <=> (S)-3-Hydroxyoctanoyl-CoA. Reaction R04745 (131260534, Mtpalpha), as in step 19 of module M00087.
11. (S)-3-Hydroxyoctanoyl-CoA <=> trans-Oct-2-enoyl-CoA. Reaction R04746 (Echs1, Mtpalpha), as in step 18 of module M00087.
12. trans-Oct-2-enoyl-CoA => Octanoyl-CoA. Octanoyl-CoA + NADP+ <=> trans-Oct-2-enoyl-CoA + NADPH + H+ (R03776, EC 1.3.1.38). Catalysed by mitochondrial enoyl-[acyl-carrier protein] reductase / trans-2-enoyl-CoA reductase: 131258472.
13. Octanoyl-CoA + Acetyl-CoA <=> 3-Oxodecanoyl-CoA. Reaction R03778 (yip2, Mtpbeta), as in step 16 of module M00087.
14. 3-Oxodecanoyl-CoA <=> (S)-Hydroxydecanoyl-CoA. Reaction R04743 (131260534, Mtpalpha), as in step 15 of module M00087.
15. (S)-Hydroxydecanoyl-CoA <=> trans-Dec-2-enoyl-CoA. Reaction R04744 (Echs1, Mtpalpha), as in step 14 of module M00087.
16. trans-Dec-2-enoyl-CoA => Decanoyl-CoA. Decanoyl-CoA + NADP+ <=> trans-Dec-2-enoyl-CoA + NADPH + H+ (R04753, EC 1.3.1.38). Catalysed by mitochondrial enoyl-[acyl-carrier protein] reductase / trans-2-enoyl-CoA reductase: 131258472.
17. Decanoyl-CoA + Acetyl-CoA <=> 3-Oxododecanoyl-CoA. Reaction R04742 (yip2, Mtpbeta), as in step 12 of module M00087.
18. 3-Oxododecanoyl-CoA <=> (S)-3-Hydroxydodecanoyl-CoA. Reaction R04741 (131260534, Mtpalpha), as in step 11 of module M00087.
19. (S)-3-Hydroxydodecanoyl-CoA <=> 2-trans-Dodecenoyl-CoA. Reaction R04170 (Echs1, Mtpalpha), as in step 10 of module M00087.
20. 2-trans-Dodecenoyl-CoA => Lauroyl-CoA. Lauroyl-CoA + NADP+ <=> 2-trans-Dodecenoyl-CoA + NADPH + H+ (R03856, EC 1.3.1.38). Catalysed by mitochondrial enoyl-[acyl-carrier protein] reductase / trans-2-enoyl-CoA reductase: 131258472.
21. Lauroyl-CoA + Acetyl-CoA <=> 3-Oxotetradecanoyl-CoA. Reaction R03858 (yip2, Mtpbeta), as in step 8 of module M00087.
22. 3-Oxotetradecanoyl-CoA <=> (S)-3-Hydroxytetradecanoyl-CoA. Reaction R04739 (131260534, Mtpalpha), as in step 7 of module M00087.
23. (S)-3-Hydroxytetradecanoyl-CoA <=> trans-Tetradec-2-enoyl-CoA. Reaction R04740 (Echs1, Mtpalpha), as in step 6 of module M00087.
24. trans-Tetradec-2-enoyl-CoA => Tetradecanoyl-CoA. Tetradecanoyl-CoA + NADP+ <=> trans-Tetradec-2-enoyl-CoA + NADPH + H+ (R03989, EC 1.3.1.38). Catalysed by mitochondrial enoyl-[acyl-carrier protein] reductase / trans-2-enoyl-CoA reductase: 131258472.
25. Tetradecanoyl-CoA + Acetyl-CoA <=> 3-Oxopalmitoyl-CoA. Reaction R03991 (yip2, Mtpbeta), as in step 4 of module M00087.
26. 3-Oxopalmitoyl-CoA <=> (S)-3-Hydroxyhexadecanoyl-CoA. Reaction R04737 (131260534, Mtpalpha), as in step 3 of module M00087.
27. (S)-3-Hydroxyhexadecanoyl-CoA <=> trans-Hexadec-2-enoyl-CoA. Reaction R04738 (Echs1, Mtpalpha), as in step 2 of module M00087.
28. trans-Hexadec-2-enoyl-CoA => Palmitoyl-CoA. Palmitoyl-CoA + NADP+ <=> trans-Hexadec-2-enoyl-CoA + NADPH + H+ (R01278, EC 1.3.1.38). Catalysed by mitochondrial enoyl-[acyl-carrier protein] reductase / trans-2-enoyl-CoA reductase: 131258472.

[Fatty acid biosynthesis, elongation (module M00083, complete in this genome)]
1. Acetyl-[acyl-carrier protein] + Malonyl-[acyl-carrier protein] => Acetoacetyl-[acp]. Acetyl-[acyl-carrier protein] + Malonyl-[acyl-carrier protein] <=> Acetoacetyl-[acp] + CO2 + Acyl-carrier protein (R04355, EC 2.3.1.179). Catalysed by 3-oxoacyl-[acyl-carrier-protein] synthase II: 131258926.
2. Acetoacetyl-[acp] => (3R)-3-Hydroxybutanoyl-[acyl-carrier protein]. Reaction R04533.
3. (3R)-3-Hydroxybutanoyl-[acyl-carrier protein] => But-2-enoyl-[acyl-carrier protein]. Reaction R04428.
4. But-2-enoyl-[acyl-carrier protein] => Butyryl-[acp]. Butyryl-[acp] + NADP+ <=> But-2-enoyl-[acyl-carrier protein] + NADPH + H+ (R04430, EC 1.3.1.-). Catalysed by mitochondrial enoyl-[acyl-carrier protein] reductase / trans-2-enoyl-CoA reductase: 131258472.
5. Butyryl-[acp] + Malonyl-[acyl-carrier protein] => 3-Oxohexanoyl-[acp]. Butyryl-[acp] + Malonyl-[acyl-carrier protein] <=> 3-Oxohexanoyl-[acp] + CO2 + Acyl-carrier protein (R04952, EC 2.3.1.179). Catalysed by 3-oxoacyl-[acyl-carrier-protein] synthase II: 131258926.
6. 3-Oxohexanoyl-[acp] => (3R)-3-Hydroxyhexanoyl-[acyl-carrier protein]. Reaction R04953.
7. (3R)-3-Hydroxyhexanoyl-[acyl-carrier protein] => trans-Hex-2-enoyl-[acp]. Reaction R04954.
8. trans-Hex-2-enoyl-[acp] => Hexanoyl-[acp]. Hexanoyl-[acp] + NADP+ <=> trans-Hex-2-enoyl-[acp] + NADPH + H+ (R04956, EC 1.3.1.-). Catalysed by mitochondrial enoyl-[acyl-carrier protein] reductase / trans-2-enoyl-CoA reductase: 131258472.
9. Hexanoyl-[acp] + Malonyl-[acyl-carrier protein] => 3-Oxooctanoyl-[acp]. Hexanoyl-[acp] + Malonyl-[acyl-carrier protein] <=> 3-Oxooctanoyl-[acp] + CO2 + Acyl-carrier protein (R04957, EC 2.3.1.179). Catalysed by 3-oxoacyl-[acyl-carrier-protein] synthase II: 131258926.
10. 3-Oxooctanoyl-[acp] => (3R)-3-Hydroxyoctanoyl-[acyl-carrier protein]. Reaction R04536.
11. (3R)-3-Hydroxyoctanoyl-[acyl-carrier protein] => trans-Oct-2-enoyl-[acp]. Reaction R04537.
12. trans-Oct-2-enoyl-[acp] => Octanoyl-[acp]. Octanoyl-[acp] + NADP+ <=> trans-Oct-2-enoyl-[acp] + NADPH + H+ (R04959, EC 1.3.1.-). Catalysed by mitochondrial enoyl-[acyl-carrier protein] reductase / trans-2-enoyl-CoA reductase: 131258472.
13. Octanoyl-[acp] + Malonyl-[acyl-carrier protein] => 3-Oxodecanoyl-[acp]. Octanoyl-[acp] + Malonyl-[acyl-carrier protein] <=> 3-Oxodecanoyl-[acp] + CO2 + Acyl-carrier protein (R04960, EC 2.3.1.179). Catalysed by 3-oxoacyl-[acyl-carrier-protein] synthase II: 131258926.
14. 3-Oxodecanoyl-[acp] => (3R)-3-Hydroxydecanoyl-[acyl-carrier protein]. Reaction R04534.
15. (3R)-3-Hydroxydecanoyl-[acyl-carrier protein] => trans-Dec-2-enoyl-[acp]. Reaction R04535.
16. trans-Dec-2-enoyl-[acp] => Decanoyl-[acp]. Decanoyl-[acp] + NADP+ <=> trans-Dec-2-enoyl-[acp] + NADPH + H+ (R04962, EC 1.3.1.-). Catalysed by mitochondrial enoyl-[acyl-carrier protein] reductase / trans-2-enoyl-CoA reductase: 131258472.
17. Decanoyl-[acp] + Malonyl-[acyl-carrier protein] => 3-Oxododecanoyl-[acp]. Decanoyl-[acp] + Malonyl-[acyl-carrier protein] <=> 3-Oxododecanoyl-[acp] + CO2 + Acyl-carrier protein (R04963, EC 2.3.1.179). Catalysed by 3-oxoacyl-[acyl-carrier-protein] synthase II: 131258926.
18. 3-Oxododecanoyl-[acp] => (3R)-3-Hydroxydodecanoyl-[acyl-carrier protein]. Reaction R04964.
19. (3R)-3-Hydroxydodecanoyl-[acyl-carrier protein] => trans-Dodec-2-enoyl-[acp]. Reaction R04965.
20. trans-Dodec-2-enoyl-[acp] => Dodecanoyl-[acyl-carrier protein]. Dodecanoyl-[acyl-carrier protein] + NADP+ <=> trans-Dodec-2-enoyl-[acp] + NADPH + H+ (R04725, EC 1.3.1.-). Catalysed by mitochondrial enoyl-[acyl-carrier protein] reductase / trans-2-enoyl-CoA reductase: 131258472.
21. Dodecanoyl-[acyl-carrier protein] + Malonyl-[acyl-carrier protein] => 3-Oxotetradecanoyl-[acp]. Dodecanoyl-[acyl-carrier protein] + Malonyl-[acyl-carrier protein] <=> 3-Oxotetradecanoyl-[acp] + CO2 + Acyl-carrier protein (R04726, EC 2.3.1.179). Catalysed by 3-oxoacyl-[acyl-carrier-protein] synthase II: 131258926.
22. 3-Oxotetradecanoyl-[acp] => (3R)-3-Hydroxytetradecanoyl-[acyl-carrier protein]. Reaction R04566.
23. (3R)-3-Hydroxytetradecanoyl-[acyl-carrier protein] => trans-Tetradec-2-enoyl-[acp]. Reaction R04568.
24. trans-Tetradec-2-enoyl-[acp] => Tetradecanoyl-[acp]. Tetradecanoyl-[acp] + NADP+ <=> trans-Tetradec-2-enoyl-[acp] + NADPH + H+ (R04967, EC 1.3.1.-). Catalysed by mitochondrial enoyl-[acyl-carrier protein] reductase / trans-2-enoyl-CoA reductase: 131258472.
25. Tetradecanoyl-[acp] + Malonyl-[acyl-carrier protein] => 3-Oxohexadecanoyl-[acp]. Tetradecanoyl-[acp] + Malonyl-[acyl-carrier protein] <=> 3-Oxohexadecanoyl-[acp] + CO2 + Acyl-carrier protein (R04968, EC 2.3.1.179). Catalysed by 3-oxoacyl-[acyl-carrier-protein] synthase II: 131258926.
26. 3-Oxohexadecanoyl-[acp] => (3R)-3-Hydroxypalmitoyl-[acyl-carrier protein]. Reaction R04543.
27. (3R)-3-Hydroxypalmitoyl-[acyl-carrier protein] => trans-Hexadec-2-enoyl-[acp]. Reaction R04544.
28. trans-Hexadec-2-enoyl-[acp] => Hexadecanoyl-[acp]. Hexadecanoyl-[acp] + NADP+ <=> trans-Hexadec-2-enoyl-[acp] + NADPH + H+ (R04970, EC 1.3.1.-). Catalysed by mitochondrial enoyl-[acyl-carrier protein] reductase / trans-2-enoyl-CoA reductase: 131258472.

[beta-Oxidation, peroxisome, VLCFA (module M00861, complete in this genome)]
1. (6Z,9Z,12Z,15Z,18Z,21Z)-Tetracosahexaenoyl-CoA => (2E,6Z,9Z,12Z,15Z,18Z,21Z)-Tetracosaheptaenoyl-CoA. (6Z,9Z,12Z,15Z,18Z,21Z)-Tetracosahexaenoyl-CoA + Oxygen <=> (2E,6Z,9Z,12Z,15Z,18Z,21Z)-Tetracosaheptaenoyl-CoA + Hydrogen peroxide (R07934, EC 1.3.3.6). Catalysed by acyl-CoA oxidase: 131258417.
2. (2E,6Z,9Z,12Z,15Z,18Z,21Z)-Tetracosaheptaenoyl-CoA => (3R,6Z,9Z,12Z,15Z,18Z,21Z)-3-Hydroxytetracosahexaenoyl-CoA. (3R,6Z,9Z,12Z,15Z,18Z,21Z)-3-Hydroxytetracosahexaenoyl-CoA <=> (2E,6Z,9Z,12Z,15Z,18Z,21Z)-Tetracosaheptaenoyl-CoA + H2O (R07935, EC 4.2.1.119). Catalysed by (3R)-3-hydroxyacyl-CoA dehydrogenase / 3a,7a,12a-trihydroxy-5b-cholest-24-enoyl-CoA hydratase / enoyl-CoA hydratase 2: 131267294.
3. (3R,6Z,9Z,12Z,15Z,18Z,21Z)-3-Hydroxytetracosahexaenoyl-CoA => (6Z,9Z,12Z,15Z,18Z,21Z)-3-Oxotetracosahexaenoyl-CoA. (3R,6Z,9Z,12Z,15Z,18Z,21Z)-3-Hydroxytetracosahexaenoyl-CoA + NAD+ <=> (6Z,9Z,12Z,15Z,18Z,21Z)-3-Oxotetracosahexaenoyl-CoA + NADH + H+ (R07936, EC 1.1.1.-). Catalysed by (3R)-3-hydroxyacyl-CoA dehydrogenase / 3a,7a,12a-trihydroxy-5b-cholest-24-enoyl-CoA hydratase / enoyl-CoA hydratase 2: 131267294.
4. (6Z,9Z,12Z,15Z,18Z,21Z)-3-Oxotetracosahexaenoyl-CoA => (4Z,7Z,10Z,13Z,16Z,19Z)-Docosahexaenoyl-CoA. (4Z,7Z,10Z,13Z,16Z,19Z)-Docosahexaenoyl-CoA + Acetyl-CoA <=> CoA + (6Z,9Z,12Z,15Z,18Z,21Z)-3-Oxotetracosahexaenoyl-CoA (R07937, EC 2.3.1.176). Catalysed by sterol carrier protein 2: ScpX (131266107).
5. New starting compound: (6Z,9Z,12Z,15Z,18Z)-Tetracosapentaenoyl-CoA => (2E,6Z,9Z,12Z,15Z,18Z)-Tetracosahexaenoyl-CoA. (6Z,9Z,12Z,15Z,18Z)-Tetracosapentaenoyl-CoA + Oxygen <=> (2E,6Z,9Z,12Z,15Z,18Z)-Tetracosahexaenoyl-CoA + Hydrogen peroxide (R07950, EC 1.3.3.6). Catalysed by acyl-CoA oxidase: 131258417.
6. (2E,6Z,9Z,12Z,15Z,18Z)-Tetracosahexaenoyl-CoA => (3R,6Z,9Z,12Z,15Z,18Z)-3-Hydroxytetracosapentaenoyl-CoA. (3R,6Z,9Z,12Z,15Z,18Z)-3-Hydroxytetracosapentaenoyl-CoA <=> (2E,6Z,9Z,12Z,15Z,18Z)-Tetracosahexaenoyl-CoA + H2O (R07951, EC 4.2.1.119). Catalysed by (3R)-3-hydroxyacyl-CoA dehydrogenase / 3a,7a,12a-trihydroxy-5b-cholest-24-enoyl-CoA hydratase / enoyl-CoA hydratase 2: 131267294.
7. (3R,6Z,9Z,12Z,15Z,18Z)-3-Hydroxytetracosapentaenoyl-CoA => (6Z,9Z,12Z,15Z,18Z)-3-Oxotetracosapentaenoyl-CoA. (3R,6Z,9Z,12Z,15Z,18Z)-3-Hydroxytetracosapentaenoyl-CoA + NAD+ <=> (6Z,9Z,12Z,15Z,18Z)-3-Oxotetracosapentaenoyl-CoA + NADH + H+ (R07952, EC 1.1.1.-). Catalysed by (3R)-3-hydroxyacyl-CoA dehydrogenase / 3a,7a,12a-trihydroxy-5b-cholest-24-enoyl-CoA hydratase / enoyl-CoA hydratase 2: 131267294.
8. (6Z,9Z,12Z,15Z,18Z)-3-Oxotetracosapentaenoyl-CoA => (4Z,7Z,10Z,13Z,16Z)-Docosapentaenoyl-CoA. (4Z,7Z,10Z,13Z,16Z)-Docosapentaenoyl-CoA + Acetyl-CoA <=> CoA + (6Z,9Z,12Z,15Z,18Z)-3-Oxotetracosapentaenoyl-CoA (R07953, EC 2.3.1.176). Catalysed by sterol carrier protein 2: ScpX.

[Fatty acid biosynthesis, initiation (module M00082, partly present)]
1. Acetyl-CoA => Malonyl-CoA. ATP + Acetyl-CoA + HCO3- <=> ADP + Orthophosphate + Malonyl-CoA (R00742, EC 6.4.1.2). Catalysed by acetyl-CoA carboxylase / biotin carboxylase 1: ACC (131265422).
2. Malonyl-CoA => Malonyl-[acyl-carrier protein]. Malonyl-CoA + Acyl-carrier protein <=> CoA + Malonyl-[acyl-carrier protein] (R01626, EC 2.3.1.39). Catalysed by [acyl-carrier-protein] S-malonyltransferase: beg (131267019).
3. From the substrate of step 1: Acetyl-CoA => Acetyl-[acyl-carrier protein]. Reaction R01624.
4. Acetyl-[acyl-carrier protein] + Malonyl-[acyl-carrier protein] => Acetoacetyl-[acp]. Reaction R04355 (131258926), as in step 1 of module M00083.

[Further reactions]
  Hexadecanoic acid => Palmitoyl-CoA. ATP + Hexadecanoic acid + CoA <=> AMP + Palmitoyl-CoA + Diphosphate (R01280, EC 6.2.1.3). Catalysed by long-chain-fatty-acid---CoA ligase: bgm (131263537).
  Hexadecanoyl-[acp] => 3-Oxostearoyl-[acp]. Hexadecanoyl-[acp] + Malonyl-[acyl-carrier protein] <=> 3-Oxostearoyl-[acp] + Acyl-carrier protein + CO2 (R07762, EC 2.3.1.179, 2.3.1.199). Catalysed by 3-oxoacyl-[acyl-carrier-protein] synthase II: 131258926; elongation of very long chain fatty acids protein 6: Baldspot (131267270).
  Palmitoyl-CoA => 3-Oxostearoyl-CoA. Malonyl-CoA + Palmitoyl-CoA <=> 3-Oxostearoyl-CoA + CoA + CO2 (R07758, EC 2.3.1.199). Catalysed by elongation of very long chain fatty acids protein 6: Baldspot.
  3-Oxostearoyl-CoA => 3-Hydroxyoctadecanoyl-CoA. 3-Oxostearoyl-CoA + NADPH + H+ <=> 3-Hydroxyoctadecanoyl-CoA + NADP+ (R07759, EC 1.1.1.330). Catalysed by 17beta-estradiol 17-dehydrogenase / very-long-chain 3-oxoacyl-CoA reductase: spidey (131259805).
  3-Hydroxyoctadecanoyl-CoA => (2E)-Octadecenoyl-CoA. 3-Hydroxyoctadecanoyl-CoA <=> (2E)-Octadecenoyl-CoA + H2O (R07760, EC 4.2.1.134). Catalysed by very-long-chain (3R)-3-hydroxyacyl-CoA dehydratase: 131267715.
  (2E)-Octadecenoyl-CoA => Stearoyl-CoA. (2E)-Octadecenoyl-CoA + NADPH + H+ <=> Stearoyl-CoA + NADP+ (R07761, EC 1.3.1.93). Catalysed by very-long-chain enoyl-CoA reductase: Sc2 (131259559).
  L-Palmitoylcarnitine => Palmitoyl-CoA. Palmitoyl-CoA + L-Carnitine <=> CoA + L-Palmitoylcarnitine (R01923, EC 2.3.1.21). Catalysed by carnitine O-palmitoyltransferase 1, liver isoform: whd (131266816); carnitine O-palmitoyltransferase 2: CPT2 (131265682).
  Malonate => Malonyl-CoA. ATP + Malonate + CoA <=> AMP + Diphosphate + Malonyl-CoA (R12300, EC 6.2.1.76, 6.2.1.-). Catalysed by malonyl-CoA/methylmalonyl-CoA synthetase: Acsf3 (131259772).

[Other genes on the map]
  131266307: elongation of very long chain fatty acids protein 1 [K10247; EC 2.3.1.199]
  131263245: elongation of very long chain fatty acids protein AAEL008004-like [K10249; EC 2.3.1.199]
  131261914: 17beta-estradiol 17-dehydrogenase / 3alpha(17beta)-hydroxysteroid dehydrogenase (NAD+) / 3-oxoacyl-[acyl-carrier protein] reductase alpha subunit [K13370; EC 1.1.1.62, 1.1.1.239]

[Modules complete in this genome]
  beta-Oxidation, acyl-CoA synthesis (M00086)
  Fatty acid elongation in endoplasmic reticulum (M00415)
  Fatty acid biosynthesis, elongation (M00083)
  Fatty acid elongation in mitochondria (M00085)
  beta-Oxidation (M00087)
  beta-Oxidation, peroxisome, VLCFA (M00861)
